651822.3 (emmamglass/ProbioticsAndWomensHealth): Propanoate metabolism
Organism: Fretibacterium fastidiosum
6 reactions and 7 genes.
The model file names no subsystems; reactions are grouped by the subsystem or pathway that their identifiers have in BiGG, VMH, KEGG or MetaCyc, so a group may be only a fragment of its pathway.
The model names genes by KEGG entries, such as meg:DKB62_04100. These are probably homologs, not this organism's own genes.

reaction | equation | compartment | EC | gene rule | PMID
rxn02123_c: Lactoyl-CoA hydro-lyase | Lactoyl-CoA <=> Acrylyl-CoA + H2O | cytosol | 4.2.1.54 | meg:DKB62_04100 or cbn:CbC4_1682 | -
rxn00741_c: 2-Hydroxybutyrate:NAD+ oxidoreductase | 2-Hydroxybutyrate + NAD <=> 2-Oxobutyrate + NADH + H+ | cytosol | 1.1.1.27 | sbr:SY1_18390 | -
rxn28091_c: ATP:propanoate phosphotransferase | Propionate + ATP <=> ADP + Propionyl phosphate | cytosol | 2.7.2.1, 2.7.2.15 | sbr:SY1_13130 | -
rxn28107_c: PTAALT-RXN | Propionyl-CoA + Phosphate <=> Propionyl phosphate + CoA | cytosol | 2.3.1.-, 2.3.1.222, 2.3.1.8 | rtg:NCTC13098_06494 | -
rxn01710_c: Propane-1,3-diol:NAD+ 1-oxidoreductase | Propanal + NADH + H+ <=> Optal + NAD | cytosol | 1.1.1.1, 1.1.1.202 | yel:LC20_02023 | -
rxn00669_c: Propanoate:CoA ligase (ADP-forming) | Propionate + ATP + CoA <=> ADP + Phosphate + Propionyl-CoA | cytosol | 6.2.1.13 | tag:Tagg_0726 | -